SRR9220025.asm1 (Gibbons-Lab/2021_microbiome_course_data), a genome-scale metabolic model of an organism or community that the file does not name: subsystems with one or two reactions
The model file names no subsystems; reactions are grouped by the subsystem or pathway that their identifiers have in BiGG, VMH, KEGG or MetaCyc, so a group may be only a fragment of its pathway.

1. R Propane 1 2 diol dehydratase
   (R)-Propane-1,2-diol → H2O + Propanal  (cytosol)
Subsystem: 1 2 Propanediol Catabolism

1. 1,3-propanediol dehydrogenase, EC 1.1.1.202
   3-Hydroxypropanal + H+ + NADH ⇌ 1,3-Propanediol + NAD+  (cytosol)
   Genes: k141_65_55
2. Glycerol-3-phosphate dehydrogenase (FAD), EC 1.1.5.3, 1.1.99.5
   FAD + Glycerol 3-phosphate ⇌ Dihydroxyacetone phosphate + FADH2  (cytosol)
   Genes: k141_55_7
Subsystem: Central Metabolism

1. 2 succinyl 6 hydroxy 2 4 cyclohexadiene 1 carboxylate synthase, EC 2.2.1.9, 2.5.1.64, 4.1.1.71, 4.1.3.-, 4.2.99.20
   2-Oxoglutarate + H+ + Isochorismate ⇌ 2-Succinyl-6-hydroxy-2,4-cyclohexadiene-1-carboxylate + CO2 + Pyruvate  (cytosol)
   Genes: k141_50_183
2. R05611
   All-trans-Heptaprenyl diphosphate + Isopentenyl diphosphate → All-trans-Octaprenyl diphosphate + Diphosphate  (cytosol)
   Genes: k141_14_16
Subsystem: Ubiquinone and other terpenoid-quinone biosynthesis

1. 3-oxoadipyl-CoA thiolase, EC 2.3.1.16, 2.3.1.174
   CoA + 3-Oxoadipyl-CoA → Acetyl-CoA + Succinyl-CoA  (cytosol)
   Genes: k141_52_48
Subsystem: Benzoate degradation

1. 4-Aminobutyraldehyde:NAD+ oxidoreductase, EC 1.2.1.3
   4-Aminobutanal + H2O + NADP+ ⇌ 4-Aminobutanoate + 2 H+ + NADPH  (cytosol)
Subsystem: Urea cycle and metabolism of amino groups

1. 4 hydroxyproline epimerase
   Trans 4 Hydroxy L proline ⇌ Cis 4 Hydroxy D proline  (cytosol)
   Genes: k141_50_167
Subsystem: Alternate Carbon and Nitrogen source, Hydroxy proline metabolism

1. Acetoacetyl CoA reductase, EC 1.1.1.36
   Acetoacetyl-CoA + H+ + NADPH ⇌ (R)-3-Hydroxybutyryl-CoA + NADP+  (cytosol)
   Genes: k141_50_228
Subsystem: PHB byosynthesis

1. Phosphoacetylglucosamine mutase, EC 5.4.2.3
   N-Acetyl-D-glucosamine 6-phosphate ⇌ N-Acetyl-D-glucosamine 1-phosphate  (cytosol)
   Genes: k141_17_6
Subsystem: Aminosugars metabolism

1. O3-Acetyl-L-serine acetate-lyase (adding hydrogen sulfide), cytosol, EC 2.5.1.47
   O-Acetyl-L-serine + Selenide → Acetate + Selenocysteine  (cytosol)
   Genes: k141_50_47
2. Selenocysteine lyase (nadph)
   NADPH + Selenocysteine → L-Alanine + NADP+ + Selenide  (cytosol)
   Genes: k141_10_111 or k141_50_161
Subsystem: Selenoamino acid metabolism

1. Acetoin dehydrogenase
   R Acetoin + CoA + NAD+ → Acetaldehyde + Acetyl-CoA + H+ + NADH  (cytosol)
   Genes: k141_28_48 or (k141_28_48 and k141_46_23)
Subsystem: Alternate Carbon, Butanediol Metabolism

1. Acylphosphatase (2), EC 3.6.1.7
   Acetyl phosphate + H2O → Acetate + H+ + Phosphate  (cytosol)
   Genes: k141_9_157
Subsystem: Pyruvate Met

1. MNXR85327, EC 3.5.1.90
   Adenosyl cobinamide + H2O ⇌ Adenosyl-cobyric acid + 1-Aminopropan-2-ol  (cytosol)
   Genes: k141_4_92
Subsystem: Vitamins & Cofactor Biosynthesis

1. 4 amino 5 hydroxymethyl 2 methylpyrimidine synthetase
   5-amino-1-(5-phospho-D-ribosyl)imidazole + H2O → 4-Amino-5-hydroxymethyl-2-methylpyrimidine + Glycolaldehyde + 0.5 O2 + Phosphate  (cytosol)
   Genes: k141_14_11
2. Biotin synthase, EC 2.8.1.6
   Dethiobiotin + 2 Sulfur → Biotin + Hydrogen sulfide  (cytosol)
   Genes: k141_62_1
Subsystem: Coenzymes and prosthetic groups

1. Phosphoribosylaminoimidazole carboxylase, EC 4.1.1.21
   5-amino-1-(5-phospho-D-ribosyl)imidazole + CO2 ⇌ 5-amino-1-(5-phospho-D-ribosyl)imidazole-4-carboxylate + H+  (cytosol)
   Genes: k141_28_30 or k141_28_31 or (k141_28_30 and k141_28_31)
Subsystem: IMP Biosynthesis

1. ALDR
   D Arabinose + H+ + NADPH → Arabl D c + NADP+  (cytosol)
2. AL4D
   Arabl D c + NAD+ → H+ + NADH + D-Xylulose  (cytosol)
Subsystem: Arabinogalactan biosynthesis

1. Branched-chain-amino-acid transaminase
   (S)-3-Methyl-2-oxopentanoate + L-Glutamate ⇌ 2-Oxoglutarate + L-Isoleucine  (cytosol)
   Genes: k141_50_27
2. D-alanine transaminase, EC 2.6.1.21
   2-Oxoglutarate + D-Alanine ⇌ D-Glutamate + Pyruvate  (cytosol)
   Genes: k141_10_64
Subsystem: Stickland Reaction

1. S-adenosylmethione:2-demthylmenaquinone methyltransferase (menaquinone 8)
   2-Demethylmenaquinone 8 + S-Adenosyl-L-methionine + H+ → S-Adenosyl-L-homocysteine + Menaquinol 8  (cytosol)
Subsystem: Ubiquinone Biosynthesis

1. ATP:pantetheine-4'-phosphate adenylyltransferase, EC 2.7.7.3
   ATP + H+ + Pantetheine 4'-phosphate → Dephospho-CoA + Diphosphate  (cytosol)
   Genes: k141_29_18
Subsystem: Cofactor and Prosthetic Group Biosynthesis, Pantothenate and CoA Biosynthesis

1. Adenosine 5'-phosphosulfate reductase;, EC 1.8.4.10
   Adenosine 5'-phosphosulfate + Reduced thioredoxin → AMP + 2 H+ + Sulfite + Oxidized thioredoxin  (cytosol)
   Genes: k141_37_96
Subsystem: Sulfur metabolism

1. Arabinose reductase, EC 1.1.1.2, 1.1.1.21
   L-Arabinose + H+ + NADPH → L Arabinitol + NADP+  (cytosol)
   Genes: k141_39_47 or k141_52_53
Subsystem: Pentose and glucuronate interconversions

1. Arginine/ornithine antiporter
   L-Arginine [extracellular space] + Ornithine [cytosol] ⇌ L-Arginine [cytosol] + Ornithine [extracellular space]
   Genes: k141_40_33
Subsystem: ARG transport

1. L aspartate semialdehyde dehydrogenase  NADP
   L-Aspartate 4-semialdehyde + H2O + NADP+ → L-Aspartate + 2 H+ + NADPH  (cytosol)
   Genes: k141_55_20
Subsystem: Alternate Carbon and Nitrogen source, Ectoine Metabolism

1. Catalase, EC 1.11.1.21, 1.11.1.6
   2 Hydrogen peroxide → 2 H2O + O2  (cytosol)
   Genes: k141_62_18
2. Superoxide dismutase, EC 1.15.1.1
   2 H+ + 2 Superoxide anion → Hydrogen peroxide + O2  (cytosol)
   Genes: k141_35_120
Subsystem: ROS Detoxification

1. Choline dehydrogenase, EC 1.1.1.1
   Choline + NAD+ → Betaine aldehyde + H+ + NADH  (cytosol)
   Genes: k141_65_55
Subsystem: Other Amino Acid Metabolism

1. Dihydoorotic acid dehydrogenase, EC 1.3.1.14
   NADH + Orotate + H+ → (S)-Dihydroorotate + NAD+  (cytosol)
   Genes: k141_50_90
Subsystem: Pyrimidine Biosynthesis

1. 1,2-Dihydroxy-1,2-dihydrophenylacetyl-CoA Hydratase/Isomerase/Ketothiolase complex
   1,2-Dihydroxy-1,2-dihydrophenylacetyl-CoA + CoA + 2 H2O → (3S)-3-Hydroxyadipyl-CoA + Acetyl-CoA + Hydrogen + H+  (cytosol)
Subsystem: Phenylacetyl-CoA pathway

1. Enolase-phosphatase E1, EC 3.1.3.77
   2,3-diketo-5-methylthio-1-phosphopentane + H2O → 1,2-Dihydroxy-5-(methylthio)pent-1-en-3-one + Phosphate  (cytosol)
Subsystem: Methionine Salvage

1. Fatty acid  CoA ligase  tetradecanoate
   ATP + CoA + Tetradecanoate (n-C14:0) → AMP + Diphosphate + Tetradecanoyl-CoA (n-C14:0CoA)  (cytosol)
   Genes: k141_35_9 or k141_50_186 or k141_50_187
Subsystem: Fatty Acid Degradation

1. Formate dehydrogenase, EC 1.2.1.2
   Formate + NAD+ → CO2 + NADH  (cytosol)
   Genes: k141_14_109 or k141_52_13
Subsystem: Methane metabolism

1. FMN dependent monooxygenase  taurine
   Flavin mononucleotide reduced C17H21N4O9P + O2 + Taurine → Aminoacetaldehyde C2H5NO + FMN C17H19N4O9P + H2O + H+ + Sulfite  (cytosol)
Subsystem: Phosphate and sulfur

1. Farnesyltranstransferase, EC 2.5.1.29
   Farnesyl diphosphate + Isopentenyl diphosphate → Geranylgeranyl diphosphate + Diphosphate  (cytosol)
   Genes: k141_14_16 or k141_35_40 or k141_39_52
2. Hydroxymethylglutaryl CoA synthase, EC 2.3.3.10
   Acetoacetyl-CoA + Acetyl-CoA + H2O → CoA + H+ + Hydroxymethylglutaryl CoA  (cytosol)
   Genes: k141_52_47
Subsystem: Cholesterol metabolism

1. Geranylgeranyltranstransferase, EC 2.5.1.81
   Geranylgeranyl diphosphate + Isopentenyl diphosphate → All trans Pentaprenyl diphosphate + Diphosphate  (cytosol)
   Genes: k141_14_16 or k141_35_40
2. Trans pentaprenyltranstransferase, EC 2.5.1.-
   Isopentenyl diphosphate + All trans Pentaprenyl diphosphate → All trans Hexaprenyl diphosphate + Diphosphate  (cytosol)
   Genes: k141_14_16
Subsystem: Terpenoid backbone biosynthesis

1. Glucan hydrolysis by beta-1,4- and beta-1,3 glucosidase
   Beta-1,3/1,4-glucan (Barley, n=4, Glc beta1->3,4 Glc) + 3 H2O → 4 D-Glucose  (cytosol)
   Genes: k141_39_17
2. Glucan hydrolysis by beta-1,4- and beta-1,3 glucosidase
   Beta-1,3/1,4-glucan (Barley, n=6, Glc beta1->3,4 Glc) + 5 H2O → 6 D-Glucose  (cytosol)
   Genes: k141_39_17
Subsystem: Glucan Metabolism

1. 4-aminobutyrate/glutamate antiport
   4-Aminobutanoate [cytosol] + L-Glutamate [extracellular space] ⇌ 4-Aminobutanoate [extracellular space] + L-Glutamate [cytosol]
   Genes: k141_40_22
Subsystem: Putative Transporters

1. Glutathione peroxidase, EC 1.11.1.9
   2 Reduced glutathione + Hydrogen peroxide → Oxidized glutathione + 2 H2O  (extracellular space)
   Genes: k141_46_1
2. Glutathione peridoxase, EC 1.11.1.9
   2 Reduced glutathione + Hydrogen peroxide → Oxidized glutathione + 2 H2O  (cytosol)
   Genes: k141_46_1
Subsystem: Glutathione metabolism

1. Trans-hexaprenyltranstransferase, EC 2.5.1.-
   All trans Hexaprenyl diphosphate + Isopentenyl diphosphate → All-trans-Heptaprenyl diphosphate + Diphosphate  (cytosol)
   Genes: k141_14_16
Subsystem: Teichoic acid biosynthesis

1. 3-Mercaptopyruvate:Cyanide Sulfurtransferase
   Mercaptopyruvate + Sulfite → Pyruvate + Thiosulfate  (cytosol)
Subsystem: Sulfite metabolism

1. B-ketoacyl synthetase (n-C14:0), EC 2.3.1.41
   Acetyl-CoA + 17 H+ + 6 Malonyl CoA + 12 NADPH → 6 CO2 + 7 CoA + 5 H2O + 12 NADP+ + Tetradecanoate (n-C14:0)  (cytosol)
   Genes: (k141_50_28 and k141_7_15 and k141_7_17 and k141_7_18 and k141_7_19) or (k141_50_38 and k141_7_15 and k141_7_17 and k141_7_18 and k141_7_19 and k141_7_21)
Subsystem: Lipids

1. B-ketoacyl synthetase (palmitate, n-C16:0), EC 2.3.1.41, 2.3.1.85
   Acetyl-CoA + 20 H+ + 7 Malonyl CoA + 14 NADPH → 7 CO2 + 8 CoA + 6 H2O + Hexadecanoate (n-C16:0) + 14 NADP+  (cytosol)
   Genes: (k141_7_15 and k141_7_19) or (k141_50_28 and k141_7_17 and k141_7_18 and k141_7_19) or (k141_50_38 and k141_7_15 and k141_7_17 and k141_7_18 and k141_7_19 and k141_7_21)
Subsystem: Fatty acid elongation

1. R00457
   2-Oxoglutarate + L-Lysine ⇌ L 2 Aminoadipate 6 semialdehyde + L-Glutamate  (cytosol)
Subsystem: L-alpha-aminoadipic acid (L-AAA) biosynthesis

1. Laminaribiase
   H2O + Laminaribiose → 2 D-Glucose  (cytosol)
   Genes: k141_39_17
Subsystem: Laminarine Metabolism

1. MCBTS3
   ATP + (R)-3-Hydroxybutanoate + 2 L-Lysine + 2 NADP+ + 3.5 O2 + Octanoyl-CoA (n-C8:0CoA) + Salicylate + L-Serine → ADP + Carboxymycobactin T (R=8 carbon, final carbon is carboxyl group) + CO2 + CoA + 5 H2O + 2 H+ + 2 NADPH + Phosphate  (cytosol)
   Genes: k141_35_9
Subsystem: Membrane Metabolism

1. 2-C-methyl-D-erythritol 4-phosphate cytidylyltransferase
   2-C-methyl-D-erythritol 4-phosphate + CTP + H+ → 4-(cytidine 5'-diphospho)-2-C-methyl-D-erythritol + Diphosphate  (cytosol)
   Genes: k141_35_101
Subsystem: Cofactor and Prosthetic Group Biosynthesis, Terpenoid backbone biosynthesis

1. Myo Inositol 1 phosphate synthase, EC 5.5.1.4
   D-Glucose 6-phosphate → 1D-myo-Inositol 1-phosphate  (cytosol)
   Genes: k141_9_24
Subsystem: Inositol phosphate metabolism

1. NAPRTase (rev), EC 2.4.2.11
   H+ + Nicotinate + 5-Phospho-alpha-D-ribose 1-diphosphate ⇌ Nicotinate D-ribonucleotide + Diphosphate  (cytosol)
   Genes: k141_10_49
2. L-aspartate oxidase, EC 1.4.1.21
   L-Aspartate + NADP+ → 2 H+ + Iminoaspartate + NADPH  (cytosol)
Subsystem: Nicotinate and nicotinamide metabolism

1. Nitrite transport, extracellular
   Nitrite [cytosol] ⇌ Nitrite [extracellular space]
   Genes: k141_10_151
2. Cation Diffusion Facilitator (Cdf) Tcdb:2.A.4.2.3
   Zinc [extracellular space] → Zinc [cytosol]
   Genes: k141_35_45 or k141_50_70 or k141_55_19 or k141_60_22
Subsystem: Channel-type facilitator

1. Ammomnium proton dissociation
   H+ + Ammonia ⇌ Ammonium  (cytosol)
   Genes: none (spontaneous)
Subsystem: Other

1. Nucleoside-triphosphatase (ATP), EC 3.6.1.15, 3.6.1.3, 3.6.1.5, 3.6.1.8, 3.6.3.1, 3.6.3.10, 3.6.3.11, 3.6.3.12, 3.6.3.14, 3.6.3.15, 3.6.3.16, 3.6.3.17, 3.6.3.18, 3.6.3.19, 3.6.3.2, 3.6.3.20, 3.6.3.21, 3.6.3.22, 3.6.3.23, 3.6.3.24, 3.6.3.25, 3.6.3.26, 3.6.3.27, 3.6.3.28, 3.6.3.29, 3.6.3.3, 3.6.3.30, 3.6.3.31, 3.6.3.32, 3.6.3.33, 3.6.3.34, 3.6.3.35, 3.6.3.36, 3.6.3.37, 3.6.3.38, 3.6.3.39, 3.6.3.4, 3.6.3.40, 3.6.3.41, 3.6.3.42, 3.6.3.43, 3.6.3.44, 3.6.3.46, 3.6.3.47, 3.6.3.48, 3.6.3.49, 3.6.3.5, 3.6.3.50, 3.6.3.51, 3.6.3.52, 3.6.3.53, 3.6.3.54, 3.6.3.6, 3.6.3.7, 3.6.3.8, 3.6.3.9, 3.6.4.1, 3.6.4.10, 3.6.4.11, 3.6.4.12, 3.6.4.13, 3.6.4.2, 3.6.4.3, 3.6.4.4, 3.6.4.5, 3.6.4.6, 3.6.4.7, 3.6.4.8, 3.6.4.9
   ATP + H2O → ADP + H+ + Phosphate  (cytosol)
   Genes: k141_14_113 or k141_39_2
2. ATP maintenance requirement, EC 3.6.1.15, 3.6.1.3, 3.6.1.5
   ATP + H2O → ADP + H+ + Phosphate  (cytosol)
Subsystem: Biomass and maintenance functions

1. Ornithine transport via ABC system, EC 3.6.3.21
   ATP [cytosol] + H2O [cytosol] + Ornithine [extracellular space] → ADP [cytosol] + H+ [cytosol] + Ornithine [cytosol] + Phosphate [cytosol]
   Genes: k141_4_82
Subsystem: ORN transport

1. Pyruvate carboxylase, EC 6.4.1.1
   ATP + Bicarbonate + Pyruvate → ADP + H+ + Oxaloacetate + Phosphate  (cytosol)
   Genes: k141_29_13 or k141_7_22
2. Pyruvate dehydrogenase (dihydrolipoamide dehydrogenase) reversible, EC 1.8.1.4
   Dihydrolipoamide + NAD+ → H+ + Lipoamide + NADH  (cytosol)
   Genes: k141_28_50 or k141_4_5 or k141_50_49
Subsystem: TCA cycle

1. Pyruvate dehydrogenase (lipoamide), EC 1.2.4.1
   H+ + Lipoamide + Pyruvate → S-Acetyldihydrolipoamide + CO2  (cytosol)
   Genes: k141_28_49 or (k141_28_49 and k141_28_50)
2. Pyruvate dehydrogenase (dihydrolipoamide) reversible, EC 2.3.1.12, 2.3.1.168
   S-Acetyldihydrolipoamide + CoA ⇌ Acetyl-CoA + Dihydrolipoamide  (cytosol)
   Genes: k141_28_49
Subsystem: Gluconeogenesis

1. Phenylethanol extrusiont via ABC system
   ATP [cytosol] + H2O [cytosol] + Phenylethyl alcohol [cytosol] → ADP [cytosol] + H+ [cytosol] + Phenylethyl alcohol [extracellular space] + Phosphate [cytosol]
   Genes: k141_14_48
Subsystem: Transport, solvent extrusion

1. Phenethylamine pqq  oxidoreductase  deaminating
   H2O + Phenethylamine + Pyrroloquinoline-quinone → Ammonium + Phenylacetaldehyde + Reduced pyrroloquinoline-quinone  (periplasm)
2. Phenylpyruvate decarboxylase, EC 4.1.1.-, 4.1.1.43
   H+ + Phenylpyruvate → CO2 + Phenylacetaldehyde  (cytosol)
   Genes: k141_65_106
Subsystem: Aromatic Compounds Degradation, Phenylacetyl CoA Catabolom

1. Phenylacetyl-CoA oxygenase/reductase
   Hydrogen + O2 + Phenylacetyl-CoA → 1,2-Dihydroxy-1,2-dihydrophenylacetyl-CoA  (cytosol)
Subsystem: Phenylalanine metabolism

1. PNCDC_1
   H+ + N-Pantothenoylcysteine ⇌ CO2 + Pantetheine  (cytosol)
Subsystem: Pantothenate and CoA biosynthesis

1. 4'-Phosphopantothenate:L-cysteine ligase, EC 6.3.2.5
   D-4'-Phosphopantothenate + ATP + L-Cysteine → N-((R)-4-Phosphopantothenoyl)-L-cysteine + AMP + H+ + Diphosphate  (cytosol)
   Genes: k141_40_64
Subsystem: CoA Biosynthesis

1. Pseudouridylate synthase
   Alpha-D-Ribose 5-phosphate + Uracil → H2O + Pseudouridine 5 phosphate  (cytosol)
   Genes: k141_50_82 or k141_55_58
Subsystem: Translation

1. Raffinose hydrolyzing enzyme, EC 3.2.1.26
   H2O + Raffinose → D-Fructose + Melibiose  (cytosol)
   Genes: k141_52_86
Subsystem: Raffinose Metabolism

1. Raffinose hydrolase, EC 3.2.1.26
   H2O + Raffinose → D-Fructose + Melibiose  (periplasm)
   Genes: k141_52_86
Subsystem: Alternate Carbon source

1. Succinyl-coA reductase (NADPH), EC 1.2.1.76
   H+ + NADPH + Succinyl-CoA ⇌ CoA + NADP+ + Succinic semialdehyde  (cytosol)
   Genes: k141_55_20 or k141_65_55
Subsystem: Oxidoreduction of electron transfer metabolites

1. SUCMALt
   L-Malate [cytosol] + Succinate [extracellular space] ⇌ L-Malate [extracellular space] + Succinate [cytosol]
Subsystem: MAL transport

1. Tryptophan transaminase, EC 2.6.1.27
   2-Oxoglutarate + L-Tryptophan ⇌ L-Glutamate + Indolepyruvate  (cytosol)
   Genes: k141_46_20 or k141_4_3 or k141_9_145
Subsystem: Tryptophan metabolism

1. UDP-N-acetyl-D-glucosamine 2-epimerase (Hydrolysis), EC 3.2.1.183, 5.1.3.14, 5.1.3.7
   H2O + UDP-N-acetyl-D-glucosamine ⇌ N-Acetyl-D-mannosamine + H+ + UDP  (cytosol)
   Genes: k141_35_108 or k141_37_33 or k141_7_3
2. UDP-N-acetylglucosamine 4-epimerase, EC 5.1.3.2, 5.1.3.7
   UDP-N-acetyl-D-glucosamine ⇌ UDP-N-acetyl-D-galactosamine  (cytosol)
   Genes: k141_35_108 or k141_39_78
Subsystem: Aminosugar metabolism

1. UAGHD
   H+ + NADH + UDP-N-acetyl-3-O-(1-carboxyvinyl)-D-glucosamine → NAD+ + UDP-N-acetylmuramate  (cytosol)
   Genes: k141_40_55
Subsystem: Amino sugar and nucleotide sugar metabolism